Pathway: Sulfur metabolism - Enterobacter sp. SGAir0187
KEGG pathway lni00920
Organism: Enterobacter sp. SGAir0187 (Prokaryotes > Bacteria > Enterobacteria > Enterobacter)
Genes are placed on KEGG's reference pathway by orthology. The organism may not use every step.
Class: Metabolism > Energy metabolism

Sulfur is an essential element for life and the metabolism of organic sulfur compounds plays an important role in the global sulfur cycle. Sulfur occurs in various oxidation states ranging from +6 in sulfate to -2 in sulfide (H2S). Sulfate reduction can occur in both an energy consuming assimilatory pathway and an energy producing dissimilatory pathway. The assimilatory pathway, which is found in a wide range of organisms, produces reduced sulfur compounds for the biosynthesis of S-containing amino acids and does not lead to direct excretion of sulfide. In the dissimilatory pathway, which is restricted to obligatory anaerobic bacterial and archaeal lineages, sulfate (or sulfur) is the terminal electron acceptor of the respiratory chain producing large quantities of inorganic sulfide. Both pathways start from the activation of sulfate by reaction with ATP to form adenylyl sulfate (APS). In the assimilatory pathway APS is converted to 3'-phosphoadenylyl sulfate (PAPS) and then reduced to sulfite, and sulfite is further reduced to sulfide by the assimilatory sulfite reductase. In the dissimilatory pathway APS is directly reduced to sulfite, and sulfite is further reduced to sulfide by the dissimilatory sulfite reductase. The capacity for oxidation of sulfur is quite widespread among bacteria and archaea, comprising phototrophs and chemolithoautotrophs. The SOX (sulfur-oxidation) system is a well-known sulfur oxidation pathway and is found in both photosynthetic and non-photosynthetic sulfur-oxidizing bacteria. Green sulfur bacteria and purple sulfur bacteria carry out anoxygenic photosynthesis with reduced sulfur compounds such as sulfide and elemental sulfur, as well as thiosulfate (in some species with the SOX system), as the electron donor for photoautotrophic growth. In some chemolithoautotrophic sulfur oxidizers (such as Thiobacillus denitrificans), it has been suggested that dissimilatory sulfur reduction enzymes operate in the reverse direction, forming a sulfur oxidation pathway from sulfite to APS and then to sulfate.

Assimilatory sulfate reduction, sulfate => H2S (module M00176, complete in this genome):
1) Sulfate <=> Adenylyl sulfate. ATP + Sulfate <=> Diphosphate + Adenylyl sulfate (R00529, EC 2.7.7.4). Catalysed by sulfate adenylyltransferase subunit 1: cysN (CWR52_17225); sulfate adenylyltransferase subunit 2: cysD (CWR52_17220).
2) Adenylyl sulfate => 3'-Phosphoadenylyl sulfate. ATP + Adenylyl sulfate <=> ADP + 3'-Phosphoadenylyl sulfate (R00509, EC 2.7.1.25). Catalysed by adenylylsulfate kinase: cysC (CWR52_17230).
3) 3'-Phosphoadenylyl sulfate => Sulfite. Thioredoxin + 3'-Phosphoadenylyl sulfate <=> Thioredoxin disulfide + Sulfite + Adenosine 3',5'-bisphosphate (R02021, EC 1.8.4.8). Catalysed by phosphoadenosine phosphosulfate reductase: cysH (CWR52_17205).
4) Sulfite <=> Hydrogen sulfide. Hydrogen sulfide + 3 NADP+ + 3 H2O <=> Sulfite + 3 NADPH + 3 H+ (R00858, EC 1.8.1.2). Catalysed by sulfite reductase (NADPH) flavoprotein alpha-component: CWR52_17195; sulfite reductase (NADPH) hemoprotein beta-component: cysI (CWR52_17200).

Cysteine biosynthesis, serine => cysteine (module M00021, complete in this genome):
1) L-Serine => O-Acetyl-L-serine. L-Serine + Acetyl-CoA <=> O-Acetyl-L-serine + CoA (R00586, EC 2.3.1.30). Catalysed by serine O-acetyltransferase: CWR52_11905.
2) O-Acetyl-L-serine + Hydrogen sulfide => L-Cysteine. O-Acetyl-L-serine + Hydrogen sulfide <=> L-Cysteine + Acetate (R00897, EC 2.5.1.47). Catalysed by cysteine synthase: cysK (CWR52_18960).

Further reactions:
  3'-Phosphoadenylyl sulfate => Adenylyl sulfate. 3'-Phosphoadenylyl sulfate + H2O <=> Adenylyl sulfate + Orthophosphate (R00508, EC 3.1.3.7). Catalysed by 3'(2'), 5'-bisphosphate nucleotidase: cysQ (CWR52_10015).
  O-Succinyl-L-homoserine + Hydrogen sulfide => Succinate + L-Homocysteine. O-Succinyl-L-homoserine + Hydrogen sulfide <=> L-Homocysteine + Succinate (R01288, EC 2.5.1.48). Catalysed by cystathionine gamma-synthase: CWR52_13150.
  Dimethyl sulfoxide => Dimethyl sulfide. Dimethyl sulfide + Menaquinone + H2O <=> Dimethyl sulfoxide + Menaquinol (R09501, EC 1.8.5.3). Catalysed by anaerobic dimethyl sulfoxide reductase subunit A: CWR52_04790; anaerobic dimethyl sulfoxide reductase subunit B: dmsB (CWR52_04785); anaerobic dimethyl sulfoxide reductase subunit C: CWR52_04780.
  Thiosulfate => Sulfite. Thiosulfate + Cyanide ion <=> Sulfite + Thiocyanate (R01931, EC 2.8.1.1). Catalysed by thiosulfate/3-mercaptopyruvate sulfurtransferase: CWR52_18410; thiosulfate sulfurtransferase: glpE (CWR52_14075).
  L-Homoserine => O-Succinyl-L-homoserine. Succinyl-CoA + L-Homoserine <=> CoA + O-Succinyl-L-homoserine (R01777, EC 2.3.1.46). Catalysed by homoserine O-succinyltransferase/O-acetyltransferase: CWR52_11350.
  Taurine => Sulfite. Taurine + 2-Oxoglutarate + Oxygen <=> Sulfite + Aminoacetaldehyde + Succinate + CO2 (R05320, EC 1.14.11.17). Catalysed by taurine dioxygenase: CWR52_07600.
  Alkanesulfonate => Sulfite. Alkanesulfonate + Reduced FMN + Oxygen <=> Aldehyde + FMN + Sulfite + H2O (R07210, EC 1.14.14.5). Catalysed by FMN reductase: CWR52_04590; alkanesulfonate monooxygenase: ssuD (CWR52_04600).
  Methanesulfonic acid => Sulfite. Methanesulfonic acid + Reduced FMN + Oxygen <=> FMN + Sulfite + H2O + Formaldehyde (R10206, EC 1.14.14.34, 1.14.14.5). Catalysed by FMN reductase: CWR52_04590; alkanesulfonate monooxygenase: ssuD.

Other genes on the map:
  CWR52_18905: sulfate ABC transporter substrate-binding protein [K02048]
  CWR52_13040: sulfate ABC transporter substrate-binding protein [K23163]
  cysT (CWR52_18910): sulfate/thiosulfate ABC transporter permease CysT [K02046]
  cysW (CWR52_18915): sulfate/thiosulfate ABC transporter permease CysW [K02047]
  cysA (CWR52_18920): sulfate/thiosulfate ABC transporter ATP-binding protein CysA [K02045; EC 7.3.2.3]
  CWR52_07615: taurine ABC transporter substrate-binding protein [K15551]
  tauC (CWR52_07605): taurine ABC transporter permease TauC [K15552]
  CWR52_07610: taurine ABC transporter ATP-binding subunit [K10831; EC 7.6.2.7]
  CWR52_04595: sulfonate ABC transporter substrate-binding protein [K15553]
  ssuC (CWR52_04605): aliphatic sulfonate ABC transporter permease SsuC [K15554]
  CWR52_04610: aliphatic sulfonates ABC transporter ATP-binding protein [K15555; EC 7.6.2.14]

Modules complete in this genome:
  Cysteine biosynthesis, serine => cysteine (M00021)
  Assimilatory sulfate reduction, sulfate => H2S (M00176)
